Primary bile acid biosynthesis in an organism or community that the file does not name
Subsystem of Pseudomonas_SEED_model (gregmedlock/psy_recon), a genome-scale metabolic model of an organism or community that the file does not name. It holds 7 reactions and 5 genes.
The model file names no subsystems; reactions are grouped by the subsystem or pathway that their identifiers have in BiGG, VMH, KEGG or MetaCyc, so a group may be only a fragment of its pathway.

1. chenodeoxycholoyltaurine amidohydrolase (rxn02796_c0), EC 3.5.1.24, 3.5.1.74
   H2O + Taurochenodeoxycholate <-> Taurine + Chenodiol  (cytosol_0)
   Genes: PSPTO_5528 or PSPTO_4945 or PSPTO_0338

2. Taurocholate amidohydrolase (rxn02015_c0), EC 3.5.1.24
   H2O + Taurocholate <-> Taurine + Cholate  (cytosol_0)
   Genes: PSPTO_0338 or PSPTO_5528 or PSPTO_4945

3. choloyl-CoA hydrolase (rxn05049_c0), EC 3.1.2.27
   H2O + Choloyl-CoA <-> CoA + 2 H+ + Cholate  (cytosol_0)
   Genes: PSPTO_3705

4. Glycocholate amidohydrolase (rxn04068_c0), EC 3.5.1.24
   H2O + Glycocholate <-> Glycine + Cholate  (cytosol_0)
   Genes: PSPTO_0338 or PSPTO_5528 or PSPTO_4945

5. Glycochenodeoxycholate amidohydrolase (rxn02795_c0), EC 3.5.1.24
   H2O + Glycochenodeoxycholate <-> Glycine + Chenodiol  (cytosol_0)
   Genes: PSPTO_0338 or PSPTO_5528 or PSPTO_4945

6. 3alpha 7alpha 12alpha 24 tetrahydroxy 5beta cholestanoyl CoA NAD plus oxidoreductase (rxn03289_c0), EC 1.1.1.35
   NAD + 3alpha,7alpha,12alpha,24-Tetrahydroxy-5beta-cholestanoyl-CoA <-> NADH + H+ + 3alpha,7alpha,12alpha-Trihydroxy-5beta-24-oxocholestanoyl-CoA  (cytosol_0)
   Genes: PSPTO_3517

7. 3alpha 7alpha 24 trihydroxy 5beta cholestanoyl CoA NAD plus oxidoreductase (rxn03287_c0), EC 1.1.1.35
   NAD + 3alpha,7alpha,24-Trihydroxy-5beta-cholestanoyl-CoA <-> NADH + H+ + 3alpha,7alpha-Dihydroxy-5beta-24-oxocholestanoyl-CoA  (cytosol_0)
   Genes: PSPTO_3517

Genes: PSPTO_5528, PSPTO_4945, PSPTO_0338, PSPTO_3705, PSPTO_3517